A KEGG organism pathway
Organism: Sphingobium sp. CAP-1 (Prokaryotes > Bacteria > Alphaproteobacteria > Sphingobium)
Genes are placed on KEGG's reference pathway by orthology. The organism may not use every step.
Only part of this genome's gene assignments is listed here.

Reactions:
* L-Alanine => L-Alanyl-tRNA. ATP + L-Alanine + tRNA(Ala) <=> AMP + Diphosphate + L-Alanyl-tRNA (R03038, EC 6.1.1.7). Catalysed by alanyl-tRNA synthetase: alaS (GL174_17145).
* L-Asparaginyl-tRNA(Asn) => L-Aspartyl-tRNA(Asn). L-Asparaginyl-tRNA(Asn) + L-Glutamate + Orthophosphate + ADP <=> L-Aspartyl-tRNA(Asn) + L-Glutamine + ATP + H2O (R04212, EC 6.3.5.6). Catalysed by aspartyl-tRNA(Asn)/glutamyl-tRNA(Gln) amidotransferase subunit B: gatB (GL174_16385); aspartyl-tRNA(Asn)/glutamyl-tRNA(Gln) amidotransferase subunit C: gatC (GL174_16400).
* Glutaminyl-tRNA => L-Glutamyl-tRNA(Gln). Glutaminyl-tRNA + L-Glutamate + Orthophosphate + ADP <=> L-Glutamyl-tRNA(Gln) + L-Glutamine + ATP + H2O (R03905, EC 6.3.5.7). Catalysed by aspartyl-tRNA(Asn)/glutamyl-tRNA(Gln) amidotransferase subunit B: gatB; aspartyl-tRNA(Asn)/glutamyl-tRNA(Gln) amidotransferase subunit C: gatC.
* L-Isoleucine => L-Isoleucyl-tRNA(Ile). ATP + L-Isoleucine + tRNA(Ile) <=> AMP + Diphosphate + L-Isoleucyl-tRNA(Ile) (R03656, EC 6.1.1.5). Catalysed by isoleucyl-tRNA synthetase: ileS (GL174_06685).
* L-Methionyl-tRNA + 10-Formyltetrahydrofolate <=> Tetrahydrofolate + N-Formylmethionyl-tRNA (R03940, EC 2.1.2.9). Catalysed by methionyl-tRNA formyltransferase: GL174_07740.
* L-Phenylalanine => L-Phenylalanyl-tRNA(Phe). ATP + L-Phenylalanine + tRNA(Phe) <=> AMP + Diphosphate + L-Phenylalanyl-tRNA(Phe) (R03660, EC 6.1.1.20). Catalysed by phenylalanyl-tRNA synthetase alpha chain: pheS (GL174_11485); phenylalanyl-tRNA synthetase beta chain: GL174_11490.
* L-Serine => L-Seryl-tRNA(Ser). ATP + L-Serine + tRNA(Ser) <=> AMP + Diphosphate + L-Seryl-tRNA(Ser) (R03662, EC 6.1.1.11). Catalysed by seryl-tRNA synthetase: serS (GL174_03340).
* L-Threonine => L-Threonyl-tRNA(Thr). ATP + L-Threonine + tRNA(Thr) <=> AMP + Diphosphate + L-Threonyl-tRNA(Thr) (R03663, EC 6.1.1.3). Catalysed by threonyl-tRNA synthetase: thrS (GL174_14425).
* L-Valine => L-Valyl-tRNA(Val). ATP + L-Valine + tRNA(Val) <=> AMP + Diphosphate + L-Valyl-tRNA(Val) (R03665, EC 6.1.1.9). Catalysed by valyl-tRNA synthetase: GL174_07955.
* L-Aspartate => L-Aspartyl-tRNA(Asp). tRNA(Asp) + L-Aspartate + ATP <=> L-Aspartyl-tRNA(Asp) + Diphosphate + AMP (R05577, EC 6.1.1.12). Catalysed by aspartyl-tRNA synthetase: aspS (GL174_10205).
* L-Serine => L-Seryl-tRNA(Sec). ATP + L-Serine + tRNA(Sec) <=> AMP + Diphosphate + L-Seryl-tRNA(Sec) (R08218, EC 6.1.1.11). Catalysed by seryl-tRNA synthetase: serS.

Other genes on the map:
* GL174_17695: tRNA-Asn [K14220]
* GL174_17705: tRNA-Asn [K14220]
* GL174_04020: tRNA-Asp [K14221]

Name of this pathway: Aminoacyl-tRNA biosynthesis - Sphingobium sp. CAP-1
KEGG pathway spca00970
Class: Genetic Information Processing > Translation
